Cardiolipin Biosynthesis CL(i-16:0/17:0/a-17:0/i-18:0) (PW323682)

Organism: Mus musculus
Category: Metabolic
Propagated by homology from PW239668

Reactions among these elements:
1. Dihydroxyacetone phosphate + NADH => Glycerol 3-phosphate + NAD; enzyme: Glycerol-3-phosphate dehydrogenase [NAD(+)], cytoplasmic (Gpd1)

Proteins:
Glycerol-3-phosphate dehydrogenase [NAD(+)], cytoplasmic (Gpd1, P13707); Glycerol-3-phosphate dehydrogenase [NAD(+)], cytoplasmic (Gpd1, Q5DTS5); 1-Acyl-sn-glycerol-3-phosphate acyltransferase epsilon (Agpat5, Q9D1E8); 1-acyl-sn-glycerol-3-phosphate acyltransferase epsilon (Agpat5, Q8CGN6); Phosphatidate cytidylyltransferase 2 (Cds2, Q99L43); Phosphatidate cytidylyltransferase 2 (Cds2, Q6NSU1); CDP-diacylglycerol--glycerol-3-phosphate 3-phosphatidyltransferase, mitochondrial (Pgs1, Q8BHF7); CDP-diacylglycerol--glycerol-3-phosphate 3-phosphatidyltransferase, mitochondrial (Pgs1, Q8R4R7); Phosphatidylglycerophosphatase and protein-tyrosine phosphatase 1 (Ptpmt1, Q66GT5); Phosphatidylglycerophosphatase and protein-tyrosine phosphatase 1 (Ptpmt1, Q9D622); Glycerol-3-phosphate acyltransferase; Cardiolipin synthase

Genes in the diagram:
Gpam, Crls1

Metabolites:
CDP-DG(a-17:0/i-18:0); Coenzyme A; Cytidine monophosphate; Cytidine triphosphate; Dihydroxyacetone phosphate; Glycerol 3-phosphate; Heptadecanoyl-CoA; Hydrogen Ion; Isohexadecanoyl-CoA; NAD; NADH; PG(16:0/16:0); Phosphate; Pyrophosphate; Water

Summary:
Cardiolipin (CL) is an important component of the inner mitochondrial membrane where it constitutes about 20% of the total lipid composition. It is essential for the optimal function of numerous enzymes that are involved in mitochondrial energy metabolism (Wikipedia). Cardiolipin biosynthesis occurs mainly in the mitochondria, but there also exists an alternative synthesis route for CDP-diacylglycerol that takes place in the endoplasmic reticulum. This second route may supplement this pathway. All membrane-localized enzymes are coloured dark green in the image. First, dihydroxyacetone phosphate (or glycerone phosphate) from glycolysis is used by the cytosolic enzyme glycerol-3-phosphate dehydrogenase [NAD(+)] to synthesize sn-glycerol 3-phosphate. Second, the mitochondrial outer membrane enzyme glycerol-3-phosphate acyltransferase esterifies an acyl-group to the sn-1 position of sn-glycerol 3-phosphate to form 1-acyl-sn-glycerol 3-phosphate (lysophosphatidic acid or LPA). Third, the enzyme 1-acyl-sn-glycerol-3-phosphate acyltransferase converts LPA into phosphatidic acid (PA or 1,2-diacyl-sn-glycerol 3-phosphate) by esterifying an acyl-group to the sn-2 position of the glycerol backbone. PA is then transferred to the inner mitochondrial membrane to continue cardiolipin synthesis. Fourth, magnesium-dependent phosphatidate cytidylyltransferase catalyzes the conversion of PA into CDP-diacylglycerol. Fifth, CDP-diacylglycerol--glycerol-3-phosphate 3-phosphatidyltransferase synthesizes phosphatidylglycerophosphate (PGP). Sixth, phosphatidylglycerophosphatase and protein-tyrosine phosphatase dephosphorylates PGP to form phosphatidylglycerol (PG). Last, cardiolipin synthase catalyzes the synthesis of cardiolipin by transferring a phosphatidyl group from a second CDP-diacylglycerol to PG. It requires a divalent metal cation cofactor.